# Metabolic pathways - Salinicoccus bachuensis (part 3 of 4)
KEGG pathway sbah01100
Organism: Salinicoccus bachuensis (Prokaryotes > Bacteria > Bacilli > Salinicoccus)
Genes are placed on KEGG's reference pathway by orthology. The organism may not use every step.
Only part of this genome's gene assignments is listed here.

[Ornithine-ammonia cycle (module M00978, partly present)]
(1) Ammonia <=> L-Glutamine. ATP + L-Glutamate + Ammonia <=> ADP + Orthophosphate + L-Glutamine (R00253, EC 6.3.1.2). Catalysed by glutamine synthetase: glnA (RQP18_00770), glnA (RQP18_11650).
(2) L-Glutamine <=> Carbamoyl phosphate. 2 ATP + L-Glutamine + HCO3- + H2O <=> 2 ADP + Orthophosphate + L-Glutamate + Carbamoyl phosphate (R00575, EC 6.3.5.5). Catalysed by carbamoyl-phosphate synthase small subunit: carA (RQP18_04810).
(3) Carbamoyl phosphate <=> L-Citrulline. Carbamoyl phosphate + L-Ornithine <=> Orthophosphate + L-Citrulline (R01398, EC 2.1.3.3). Catalysed by ornithine carbamoyltransferase: argF (RQP18_00615).
(4) L-Citrulline <=> N-(L-Arginino)succinate. Reaction R01954.
(5) N-(L-Arginino)succinate <=> L-Arginine. N-(L-Arginino)succinate <=> Fumarate + L-Arginine (R01086, EC 4.3.2.1). Catalysed by argininosuccinate lyase: argH (RQP18_06580).
(6) L-Arginine <=> CO2 + Ammonia. Reaction R13308.

[Staphyloxanthin biosynthesis, bacteria, farnesyl-PP => staphyloxanthin (module M01038, partly present)]
(1) trans,trans-Farnesyl diphosphate <=> Presqualene diphosphate. 2 trans,trans-Farnesyl diphosphate <=> Diphosphate + Presqualene diphosphate (R00702, EC 2.5.1.96). Catalysed by 4,4'-diapophytoene synthase: RQP18_00375.
(2) Presqualene diphosphate <=> 4,4'-Diapophytoene. Presqualene diphosphate <=> 4,4'-Diapophytoene + Diphosphate (R09793, EC 2.5.1.96). Catalysed by 4,4'-diapophytoene synthase: RQP18_00375.
(3) 4,4'-Diapophytoene <=> 4,4'-Diaponeurosporene. Reaction R07653.
(4) 4,4'-Diaponeurosporene <=> 4,4'-Diaponeurosporen-4-al. Reaction R09727.
(5) 4,4'-Diaponeurosporen-4-al <=> 4,4'-Diaponeurosporenic acid. Reaction R09728.
(6) 4,4'-Diaponeurosporenic acid <=> Glucosyl-4,4'-diaponeurosporenoate (R07655, EC 2.4.1.-). Catalysed by 4,4'-diaponeurosporenoate glycosyltransferase: RQP18_09810.
(7) Glucosyl-4,4'-diaponeurosporenoate <=> Staphyloxanthin (R07656, EC 2.3.1.-). Catalysed by glycosyl-4,4'-diaponeurosporenoate acyltransferase: RQP18_09800.

[Pyrimidine ribonucleotide biosynthesis, UMP => UDP/UTP,CDP/CTP (module M00052, partly present)]
(1) UMP <=> UDP. ATP + UMP <=> ADP + UDP (R00158, EC 2.7.4.22). Catalysed by uridylate kinase: pyrH (RQP18_05145).
(2) UDP <=> UTP. ATP + UDP <=> ADP + UTP (R00156, EC 2.7.4.6). Catalysed by nucleoside-diphosphate kinase: ndk.
(3) UTP <=> CTP. Reaction R00571 or R00573.
(4) CTP <=> CDP. ATP + CDP <=> ADP + CTP (R00570, EC 2.7.4.6). Catalysed by nucleoside-diphosphate kinase: ndk.

[Threonine biosynthesis, aspartate => homoserine => threonine (module M00018, partly present)]
(1) L-Aspartate <=> 4-Phospho-L-aspartate. Reaction R00480.
(2) 4-Phospho-L-aspartate <=> L-Aspartate 4-semialdehyde. Reaction R02291 (RQP18_07305), as in step 2 of module M00525.
(3) L-Aspartate 4-semialdehyde <=> L-Homoserine. Reaction R01773 or R01775.
(4) L-Homoserine <=> O-Phospho-L-homoserine. ATP + L-Homoserine <=> ADP + O-Phospho-L-homoserine (R01771, EC 2.7.1.39). Catalysed by homoserine kinase: thrB (RQP18_05870).
(5) O-Phospho-L-homoserine <=> L-Threonine. O-Phospho-L-homoserine + H2O <=> L-Threonine + Orthophosphate (R01466, EC 4.2.3.1). Catalysed by threonine synthase: thrC (RQP18_05865), RQP18_09850.

[Isoleucine biosynthesis, pyruvate => 2-oxobutanoate (module M00535, partly present)]
(1) Pyruvate <=> (R)-2-Methylmalate. Reaction R07399.
(2) (R)-2-Methylmalate <=> 2-Methylmaleate. (R)-2-Methylmalate <=> 2-Methylmaleate + H2O (R03896, EC 4.2.1.35). Catalysed by 3-isopropylmalate/(R)-2-methylmalate dehydratase large subunit: leuC; 3-isopropylmalate/(R)-2-methylmalate dehydratase small subunit: leuD.
(3) 2-Methylmaleate <=> D-erythro-3-Methylmalate. 2-Methylmaleate + H2O <=> D-erythro-3-Methylmalate (R03898, EC 4.2.1.35). Catalysed by 3-isopropylmalate/(R)-2-methylmalate dehydratase large subunit: leuC; 3-isopropylmalate/(R)-2-methylmalate dehydratase small subunit: leuD.
(4) D-erythro-3-Methylmalate <=> 2-Oxobutanoate. 2-Oxobutanoate + CO2 + NADH + H+ <=> D-erythro-3-Methylmalate + NAD+ (R00994, EC 1.1.1.85). Catalysed by 3-isopropylmalate dehydrogenase: leuB.

[C1-unit interconversion, prokaryotes (module M00140, partly present)]
(1) Tetrahydrofolate <=> 5,10-Methylenetetrahydrofolate. 5,10-Methylenetetrahydrofolate + Glycine + H2O <=> Tetrahydrofolate + L-Serine (R00945, EC 2.1.2.1). Catalysed by glycine hydroxymethyltransferase: glyA (RQP18_10740).
(2) 5,10-Methylenetetrahydrofolate <=> 5,10-Methenyltetrahydrofolate. Reaction R01220.
(3) 5,10-Methenyltetrahydrofolate <=> 10-Formyltetrahydrofolate. Reaction R01655.
(4) 10-Formyltetrahydrofolate <=> Tetrahydrofolate. Tetrahydrofolate + Formate + ATP <=> ADP + Orthophosphate + 10-Formyltetrahydrofolate (R00943, EC 6.3.4.3). Catalysed by formate--tetrahydrofolate ligase: RQP18_08085.

[Lipoic acid biosynthesis, plants and bacteria, octanoyl-ACP => dihydrolipoyl-E2/H (module M00881, partly present)]
(1) Octanoyl-[acp] <=> [Lipoyl-carrier protein E2]-N6-octanoyl-L-lysine. Reaction R12427.
(2) [Lipoyl-carrier protein E2]-N6-octanoyl-L-lysine <=> Enzyme N6-(dihydrolipoyl)lysine. [Lipoyl-carrier protein E2]-N6-octanoyl-L-lysine + [Fe-S] cluster scaffold protein carrying a [4Fe-4S]2+ cluster + 2 S-Adenosyl-L-methionine + 2 Reduced [2Fe-2S] ferredoxin + 8 H+ <=> Enzyme N6-(dihydrolipoyl)lysine + [Fe-S] cluster scaffold protein + 2 Hydrogen sulfide + 4 Fe2+ + 2 L-Methionine + 2 5'-Deoxyadenosine + 2 Oxidized [2Fe-2S] ferredoxin (R12423, EC 2.8.1.8). Catalysed by lipoyl synthase: lipA (RQP18_02535).
(3) From the substrate of step 1: Octanoyl-[acp] <=> [Glycine cleavage system H]-N6-octanoyl-L-lysine. Reaction R12428.
(4) [Glycine cleavage system H]-N6-octanoyl-L-lysine <=> Dihydrolipoylprotein. [Glycine cleavage system H]-N6-octanoyl-L-lysine + [Fe-S] cluster scaffold protein carrying a [4Fe-4S]2+ cluster + 2 S-Adenosyl-L-methionine + 2 Reduced [2Fe-2S] ferredoxin + 8 H+ <=> Dihydrolipoylprotein + [Fe-S] cluster scaffold protein + 2 Hydrogen sulfide + 4 Fe2+ + 2 L-Methionine + 2 5'-Deoxyadenosine + 2 Oxidized [2Fe-2S] ferredoxin (R12424, EC 2.8.1.8). Catalysed by lipoyl synthase: lipA.

[Further reactions]
- Propenoyl-CoA <=> Propanoyl-CoA. Propanoyl-CoA + NADP+ <=> Propenoyl-CoA + NADPH + H+ (R00919, EC 1.3.1.-). Catalysed by acrylyl-CoA reductase (NADPH): RQP18_01635.
- 4-Hydroxy-2-oxopentanoate <=> Pyruvate + Acetaldehyde. Acetaldehyde + Pyruvate <=> 4-Hydroxy-2-oxopentanoate (R00750, EC 4.1.3.39). Catalysed by 4-hydroxy 2-oxovalerate aldolase: dmpG (RQP18_11335).
- Acetaldehyde <=> Acetyl-CoA. Acetaldehyde + CoA + NAD+ <=> Acetyl-CoA + NADH + H+ (R00228, EC 1.2.1.10). Catalysed by acetaldehyde/propanal dehydrogenase: RQP18_11340.
- Propanal <=> Propanoyl-CoA. Propanal + NAD+ + CoA <=> Propanoyl-CoA + NADH + H+ (R09097, EC 1.2.1.87). Catalysed by acetaldehyde/propanal dehydrogenase: RQP18_11340.
- Pyruvate <=> Oxaloacetate. ATP + Pyruvate + HCO3- <=> ADP + Orthophosphate + Oxaloacetate (R00344, EC 6.4.1.1). Catalysed by pyruvate carboxylase: RQP18_04595.
- 2-Oxoglutarate <=> L-Glutamate. L-Glutamate + NADP+ + H2O <=> 2-Oxoglutarate + Ammonia + NADPH + H+ (R00248, EC 1.4.1.13). Catalysed by glutamate synthase (NADPH) large chain: gltB (RQP18_11180).
- 7,8-Dihydroneopterin <=> 6-(Hydroxymethyl)-7,8-dihydropterin. 7,8-Dihydroneopterin <=> Glycolaldehyde + 6-(Hydroxymethyl)-7,8-dihydropterin (R03504, EC 4.1.2.25). Catalysed by 7,8-dihydroneopterin aldolase/epimerase/oxygenase: folB (RQP18_12780).
- 6-(Hydroxymethyl)-7,8-dihydropterin <=> 6-Hydroxymethyl-7,8-dihydropterin diphosphate. ATP + 6-(Hydroxymethyl)-7,8-dihydropterin <=> AMP + 6-Hydroxymethyl-7,8-dihydropterin diphosphate (R03503, EC 2.7.6.3). Catalysed by 2-amino-4-hydroxy-6-hydroxymethyldihydropteridine diphosphokinase: folK (RQP18_12775).
- 6-(Hydroxymethyl)-7,8-dihydropterin <=> Dihydropteroate. 6-(Hydroxymethyl)-7,8-dihydropterin + 4-Aminobenzoate <=> Dihydropteroate + H2O (R03066, EC 2.5.1.15). Catalysed by dihydropteroate synthase: folP (RQP18_12785).
- 6-Hydroxymethyl-7,8-dihydropterin diphosphate <=> Dihydropteroate. 6-Hydroxymethyl-7,8-dihydropterin diphosphate + 4-Aminobenzoate <=> Diphosphate + Dihydropteroate (R03067, EC 2.5.1.15). Catalysed by dihydropteroate synthase: folP.
- L-Methionine <=> S-Adenosyl-L-methionine. Orthophosphate + Diphosphate + S-Adenosyl-L-methionine <=> ATP + L-Methionine + H2O (R00177, EC 2.5.1.6). Catalysed by S-adenosylmethionine synthetase: metK (RQP18_08280).
- 15-cis-Phytoene <=> all-trans-Phytofluene. 15-cis-Phytoene + Acceptor <=> all-trans-Phytofluene + Reduced acceptor (R09692, EC 1.3.99.28, 1.3.99.29, 1.3.99.31). Catalysed by phytoene desaturase: RQP18_09805.
- all-trans-Phytofluene <=> all-trans-zeta-Carotene. all-trans-Phytofluene + Acceptor <=> all-trans-zeta-Carotene + Reduced acceptor (R04787, EC 1.3.99.28, 1.3.99.29, 1.3.99.31). Catalysed by phytoene desaturase: RQP18_09805.
- all-trans-zeta-Carotene <=> all-trans-Neurosporene. all-trans-zeta-Carotene + Reduced acceptor + Oxygen <=> all-trans-Neurosporene + 2 H2O + Acceptor (R04798, EC 1.3.99.26, 1.3.99.28, 1.3.99.31). Catalysed by phytoene desaturase: RQP18_09805.
- all-trans-Neurosporene <=> Lycopene. all-trans-Neurosporene + Reduced acceptor + Oxygen <=> Lycopene + Acceptor + 2 H2O (R04800, EC 1.3.99.26, 1.3.99.31). Catalysed by phytoene desaturase: RQP18_09805.
- 5-Aminopentanoate <=> 5-Oxopentanoate. 5-Aminopentanoate + 2-Oxoglutarate <=> 5-Oxopentanoate + L-Glutamate (R02274, EC 2.6.1.48). Catalysed by 4-aminobutyrate aminotransferase / (S)-3-amino-2-methylpropionate transaminase / 5-aminovalerate transaminase: gabT (RQP18_03945).
- Guanosine <=> alpha-D-Ribose 1-phosphate. Guanosine + Orthophosphate <=> Guanine + alpha-D-Ribose 1-phosphate (R02147, EC 2.4.2.1). Catalysed by purine-nucleoside phosphorylase: deoD (RQP18_07190).
- Adenylyl-[sulfur-carrier protein] <=> Thiocarboxy-[sulfur-carrier protein]. [Enzyme]-S-sulfanylcysteine + Adenylyl-[sulfur-carrier protein] + Reduced acceptor <=> AMP + Thiocarboxy-[sulfur-carrier protein] + [Enzyme]-cysteine + Acceptor (R07461, EC 2.8.1.4). Catalysed by tRNA uracil 4-sulfurtransferase: thiI (RQP18_07855).
- 4-Amino-5-hydroxymethyl-2-methylpyrimidine diphosphate + 2-(2-Carboxy-4-methylthiazol-5-yl)ethyl phosphate <=> Thiamin monophosphate. 4-Amino-5-hydroxymethyl-2-methylpyrimidine diphosphate + 2-(2-Carboxy-4-methylthiazol-5-yl)ethyl phosphate <=> Thiamin monophosphate + Diphosphate + CO2 (R10712, EC 2.5.1.3). Catalysed by thiamine-phosphate pyrophosphorylase: thiE.
- 2-Methoxy-6-all-trans-polyprenyl-1,4-benzoquinol <=> 5-Methoxy-2-methyl-3-(all-trans-polyprenyl)benzene-1,4-diol. S-Adenosyl-L-methionine + 2-Methoxy-6-all-trans-polyprenyl-1,4-benzoquinol <=> S-Adenosyl-L-homocysteine + 5-Methoxy-2-methyl-3-(all-trans-polyprenyl)benzene-1,4-diol (R09737, EC 2.1.1.201). Catalysed by demethylmenaquinone methyltransferase / 2-methoxy-6-polyprenyl-1,4-benzoquinol methylase: RQP18_06960.
- beta-D-Glucuronoside <=> D-Glucuronate. H2O + beta-D-Glucuronoside <=> D-Glucuronate + Alcohol (R01478, EC 3.2.1.31). Catalysed by beta-glucuronidase: uidA (RQP18_09000).
- N-Succinyl-LL-2,6-diaminoheptanedioate <=> LL-2,6-Diaminoheptanedioate. N-Succinyl-LL-2,6-diaminoheptanedioate + H2O <=> Succinate + LL-2,6-Diaminoheptanedioate (R02734, EC 3.5.1.18). Catalysed by succinyl-diaminopimelate desuccinylase: pepV (RQP18_08185).
- L-Homoserine <=> O-Succinyl-L-homoserine. Succinyl-CoA + L-Homoserine <=> CoA + O-Succinyl-L-homoserine (R01777, EC 2.3.1.46). Catalysed by homoserine O-succinyltransferase/O-acetyltransferase: metA (RQP18_00640).
- L-Cystathionine <=> L-Homocysteine. L-Cystathionine + H2O <=> L-Homocysteine + Ammonia + Pyruvate (R01286, EC 4.4.1.13). Catalysed by cysteine-S-conjugate beta-lyase: RQP18_05430; cysteine-S-conjugate beta-lyase: RQP18_02700, RQP18_08165, RQP18_11810.
- 4-Methylbenzyl alcohol <=> p-Tolualdehyde. 4-Methylbenzyl alcohol + NAD+ <=> p-Tolualdehyde + NADH + H+ (R05282, EC 1.1.1.90). Catalysed by aryl-alcohol dehydrogenase: RQP18_11905.
- 2-Methylbenzyl alcohol <=> 2-Methylbenzaldehyde. 2-Methylbenzyl alcohol + NAD+ <=> 2-Methylbenzaldehyde + NADH + H+ (R05348, EC 1.1.1.90). Catalysed by aryl-alcohol dehydrogenase: RQP18_11905.
- 3-Methylbenzyl alcohol <=> 3-Methylbenzaldehyde. 3-Methylbenzyl alcohol + NAD+ <=> 3-Methylbenzaldehyde + NADH + H+ (R05347, EC 1.1.1.90). Catalysed by aryl-alcohol dehydrogenase: RQP18_11905.
- (GlcA)2 (GlcNAc)1 (S)1 <=> (GlcA)1 (GlcNAc)1 (S)1. G13040 + H2O <=> G09660 + D-Glucuronate (R07818, EC 3.2.1.31). Catalysed by beta-glucuronidase: uidA.
- 3-Hydroxy-L-kynurenine <=> 3-Hydroxyanthranilate. 3-Hydroxy-L-kynurenine + H2O <=> 3-Hydroxyanthranilate + L-Alanine (R02668, EC 3.7.1.3). Catalysed by kynureninase: kynU (RQP18_01325).
- Indoleglycerol phosphate <=> Indole. Indoleglycerol phosphate <=> Indole + D-Glyceraldehyde 3-phosphate (R02340, EC 4.2.1.20). Catalysed by tryptophan synthase alpha chain: trpA (RQP18_02725).
- Acetyl phosphate <=> Acetyl-CoA. Acetyl-CoA + Orthophosphate <=> CoA + Acetyl phosphate (R00230, EC 2.3.1.8). Catalysed by phosphate acetyltransferase: pta (RQP18_12345).
- Acetate <=> Acetyl-CoA. ATP + Acetate + CoA <=> AMP + Diphosphate + Acetyl-CoA (R00235, EC 6.2.1.1). Catalysed by acetyl-CoA synthetase: acsA (RQP18_08090), acsA (RQP18_09030).
- D-Galactonate <=> 2-Dehydro-3-deoxy-D-galactonate. D-Galactonate <=> 2-Dehydro-3-deoxy-D-galactonate + H2O (R03033, EC 4.2.1.6). Catalysed by galactonate dehydratase: dgoD (RQP18_11990).
- Inosine <=> Hypoxanthine. Inosine + Orthophosphate <=> Hypoxanthine + alpha-D-Ribose 1-phosphate (R01863, EC 2.4.2.1). Catalysed by purine-nucleoside phosphorylase: deoD.
- Thiamin monophosphate <=> Thiamine. Thiamin monophosphate + H2O <=> Thiamine + Orthophosphate (R02135, EC 3.1.3.100). Catalysed by ribosome biogenesis GTPase / thiamine phosphate phosphatase: rsgA (RQP18_04940).
- Orotate + 5-Phospho-alpha-D-ribose 1-diphosphate <=> Orotidine 5'-phosphate. Orotidine 5'-phosphate + Diphosphate <=> Orotate + 5-Phospho-alpha-D-ribose 1-diphosphate (R01870, EC 2.4.2.10). Catalysed by orotate phosphoribosyltransferase: pyrE (RQP18_04835).
- Orotidine 5'-phosphate <=> UMP. Orotidine 5'-phosphate <=> UMP + CO2 (R00965, EC 4.1.1.23). Catalysed by orotidine-5'-phosphate decarboxylase: pyrF (RQP18_04830).
- S-Adenosyl-L-methionine <=> S-Adenosyl-L-homocysteine (R10404, EC 2.1.1.-). Catalysed by putative AdoMet-dependent methyltransferase: RQP18_05425.
- 7,8-Dihydroneopterin 3'-triphosphate <=> 6-Pyruvoyltetrahydropterin. 7,8-Dihydroneopterin 3'-triphosphate <=> 6-Pyruvoyltetrahydropterin + Triphosphate (R04286, EC 4.2.3.12). Catalysed by 6-pyruvoyltetrahydropterin/6-carboxytetrahydropterin synthase: queD.
- Chorismate <=> Anthranilate. Chorismate + Ammonia <=> Anthranilate + Pyruvate + H2O (R00985, EC 4.1.3.27). Catalysed by anthranilate synthase component I: trpE (RQP18_08600).
- Chorismate <=> Anthranilate. Chorismate + L-Glutamine <=> Anthranilate + Pyruvate + L-Glutamate (R00986, EC 4.1.3.27). Catalysed by anthranilate synthase component I: trpE.
- 1-(2-Carboxyphenylamino)-1-deoxy-D-ribulose 5-phosphate <=> Indoleglycerol phosphate. 1-(2-Carboxyphenylamino)-1-deoxy-D-ribulose 5-phosphate <=> Indoleglycerol phosphate + CO2 + H2O (R03508, EC 4.1.1.48). Catalysed by indole-3-glycerol phosphate synthase: trpC (RQP18_02710).
- Indoleglycerol phosphate <=> L-Tryptophan. L-Serine + Indoleglycerol phosphate <=> L-Tryptophan + D-Glyceraldehyde 3-phosphate + H2O (R02722, EC 4.2.1.20). Catalysed by tryptophan synthase alpha chain: trpA.
- (2R)-3-Sulfolactate <=> 3-Sulfopyruvate. (2R)-3-Sulfolactate + NAD+ <=> 3-Sulfopyruvate + NADH + H+ (R07136, EC 1.1.1.37). Catalysed by malate dehydrogenase: mdh.
- L-Arginine <=> L-Ornithine + Urea. L-Arginine + H2O <=> L-Ornithine + Urea (R00551, EC 3.5.3.1). Catalysed by arginase: rocF (RQP18_01465).
- D-Glucuronate <=> D-Fructuronate (R01482, EC 5.3.1.12). Catalysed by glucuronate isomerase: uxaC (RQP18_12225).
- D-glycero-beta-D-manno-Heptose 1,7-bisphosphate <=> D-glycero-beta-D-manno-Heptose 1-phosphate. D-glycero-beta-D-manno-Heptose 1,7-bisphosphate + H2O <=> D-glycero-beta-D-manno-Heptose 1-phosphate + Orthophosphate (R05647, EC 3.1.3.82). Catalysed by D-glycero-D-manno-heptose 1,7-bisphosphate phosphatase: RQP18_01555.
- Nitrate <=> Nitrite. Nitrite + Acceptor + H2O <=> Nitrate + Reduced acceptor (R00798, EC 1.7.99.-). Catalysed by nitrate reductase / nitrite oxidoreductase, beta subunit: narH (RQP18_01845); nitrate reductase gamma subunit: narI (RQP18_01855).
- 2-Hydroxy-5-carboxymethylmuconate semialdehyde <=> 5-Carboxymethyl-2-hydroxymuconate. 2-Hydroxy-5-carboxymethylmuconate semialdehyde + NAD+ + H2O <=> 5-Carboxymethyl-2-hydroxymuconate + NADH + H+ (R04418, EC 1.2.1.60). Catalysed by 5-carboxymethyl-2-hydroxymuconic-semialdehyde dehydrogenase: hpaE (RQP18_12095).
- D-Galacturonate <=> D-Tagaturonate (R01983, EC 5.3.1.12). Catalysed by glucuronate isomerase: uxaC.
- GTP <=> (8S)-3',8-Cyclo-7,8-dihydroguanosine 5'-triphosphate. GTP + S-Adenosyl-L-methionine + Reduced acceptor <=> (8S)-3',8-Cyclo-7,8-dihydroguanosine 5'-triphosphate + 5'-Deoxyadenosine + L-Methionine + Acceptor (R09394, EC 4.1.99.22). Catalysed by GTP 3',8-cyclase: moaA (RQP18_01925).
- (8S)-3',8-Cyclo-7,8-dihydroguanosine 5'-triphosphate <=> Precursor Z. (8S)-3',8-Cyclo-7,8-dihydroguanosine 5'-triphosphate + H2O <=> Precursor Z + Diphosphate (R11372, EC 4.6.1.17). Catalysed by cyclic pyranopterin monophosphate synthase: moaC (RQP18_01895).
- Molybdopterin <=> Adenylated molybdopterin. ATP + Molybdopterin <=> Diphosphate + Adenylated molybdopterin (R09726, EC 2.7.7.75). Catalysed by molybdopterin adenylyltransferase: RQP18_01890.
- Sarcosine <=> Glycine. Sarcosine + H2O + Oxygen <=> Glycine + Formaldehyde + Hydrogen peroxide (R00610, EC 1.5.3.1). Catalysed by sarcosine oxidase: solA (RQP18_06495).
- Agmatine <=> Putrescine. Agmatine + H2O <=> Putrescine + Urea (R01157, EC 3.5.3.11). Catalysed by agmatinase: RQP18_10860.
- D-Galactose <=> alpha-D-Galactose (R10619, EC 5.1.3.3). Catalysed by aldose 1-epimerase: RQP18_11645.
- UDP-2-acetamido-2,6-dideoxy-beta-L-talose <=> UDP-N-acetyl-beta-L-fucosamine (R10676, EC 5.1.3.28). Catalysed by UDP-N-acetyl-L-fucosamine synthase: wecB (RQP18_03420).
- (S)-1-Pyrroline-5-carboxylate <=> L-Proline. L-Proline + NAD+ <=> (S)-1-Pyrroline-5-carboxylate + NADH + H+ (R01248, EC 1.5.1.2). Catalysed by pyrroline-5-carboxylate reductase: proC.
- D-glycero-alpha-D-manno-Heptose 1,7-bisphosphate <=> D-glycero-alpha-D-manno-Heptose 1-phosphate. D-glycero-alpha-D-manno-Heptose 1,7-bisphosphate + H2O <=> D-glycero-alpha-D-manno-Heptose 1-phosphate + Orthophosphate (R09771, EC 3.1.3.83). Catalysed by D-glycero-D-manno-heptose 1,7-bisphosphate phosphatase: RQP18_01555.
- 3-Phospho-D-glycerate <=> 3-Phosphonooxypyruvate. 3-Phospho-D-glycerate + NAD+ <=> 3-Phosphonooxypyruvate + NADH + H+ (R01513, EC 1.1.1.95). Catalysed by D-3-phosphoglycerate dehydrogenase / 2-oxoglutarate reductase: serA (RQP18_00805).
- 4-Aminobutanoate <=> Succinate semialdehyde. 4-Aminobutanoate + 2-Oxoglutarate <=> Succinate semialdehyde + L-Glutamate (R01648, EC 2.6.1.19). Catalysed by 4-aminobutyrate aminotransferase / (S)-3-amino-2-methylpropionate transaminase / 5-aminovalerate transaminase: gabT.
- Benzyl alcohol <=> Benzaldehyde. Benzyl alcohol + NAD+ <=> Benzaldehyde + NADH + H+ (R01763, EC 1.1.1.90). Catalysed by aryl-alcohol dehydrogenase: RQP18_11905.
- L-Glutamate 5-semialdehyde <=> L-Glutamate. L-Glutamate 5-semialdehyde + NADP+ + H2O <=> L-Glutamate + NADPH + H+ (R13148, EC 1.2.1.88). Catalysed by 1-pyrroline-5-carboxylate dehydrogenase: pruA (RQP18_02670), pruA (RQP18_11895).
- UDP-glucose <=> UDP-6-sulfoquinovose. UDP-glucose + Sulfite <=> UDP-6-sulfoquinovose + H2O (R05775, EC 3.13.1.1). Catalysed by UDP-sulfoquinovose synthase: RQP18_01360.
- Nitrate <=> Nitrite. Nitrate + Hydroquinone <=> Nitrite + Quinone + H2O (R09497, EC 1.7.5.1). Catalysed by nitrate reductase / nitrite oxidoreductase, beta subunit: narH; nitrate reductase gamma subunit: narI.
- Starch <=> D-Glucose 1-phosphate. Starch + Orthophosphate <=> Amylose + D-Glucose 1-phosphate (R02111, EC 2.4.1.1). Catalysed by 4-alpha-glucanotransferase: malQ (RQP18_01305); pullulanase: pulA (RQP18_04845).
- UDP-N-acetyl-alpha-D-glucosamine <=> UDP-N-acetyl-D-mannosamine (R00420, EC 5.1.3.14). Catalysed by UDP-N-acetylglucosamine 2-epimerase (non-hydrolysing): wecB (RQP18_10730).
- D-Ribose 5-phosphate + D-Glyceraldehyde 3-phosphate + L-Glutamine <=> Pyridoxal phosphate. D-Ribose 5-phosphate + D-Glyceraldehyde 3-phosphate + L-Glutamine <=> Pyridoxal phosphate + L-Glutamate + 3 H2O + Orthophosphate (R10089, EC 4.3.3.6). Catalysed by pyridoxal 5'-phosphate synthase pdxS subunit: pdxS (RQP18_12715); pyridoxal 5'-phosphate synthase pdxT subunit: pdxT (RQP18_12710).
- 2-Oxoadipate <=> Glutaryl-CoA. 2-Oxoadipate + CoA + NAD+ <=> Glutaryl-CoA + CO2 + NADH + H+ (R01933, EC 1.2.1.-). Catalysed by dihydrolipoyl dehydrogenase: lpdA; 2-oxoglutarate dehydrogenase E2 component (dihydrolipoamide succinyltransferase): odhB.
- Malonyl-[acyl-carrier protein] + Hexadecanoyl-[acp] <=> 3-Oxostearoyl-[acp]. Hexadecanoyl-[acp] + Malonyl-[acyl-carrier protein] <=> 3-Oxostearoyl-[acp] + Acyl-carrier protein + CO2 (R07762, EC 2.3.1.179). Catalysed by 3-oxoacyl-[acyl-carrier-protein] synthase II: fabF.
- 3-Oxostearoyl-[acp] <=> (3R)-3-Hydroxyoctadecanoyl-[acyl-carrier protein]. 3-Oxostearoyl-[acp] + NADPH + H+ <=> (3R)-3-Hydroxyoctadecanoyl-[acyl-carrier protein] + NADP+ (R07763, EC 1.1.1.100). Catalysed by 3-oxoacyl-[acyl-carrier protein] reductase: RQP18_05260.
- (3R)-3-Hydroxyoctadecanoyl-[acyl-carrier protein] <=> (2E)-Octadecenoyl-[acp]. (3R)-3-Hydroxyoctadecanoyl-[acyl-carrier protein] <=> (2E)-Octadecenoyl-[acp] + H2O (R07764, EC 2.3.1.-, 4.2.1.-). Catalysed by 3-hydroxyacyl-[acyl-carrier-protein] dehydratase: fabZ.
- (2E)-Octadecenoyl-[acp] <=> Octadecanoyl-[acyl-carrier protein]. (2E)-Octadecenoyl-[acp] + NADH + H+ <=> Octadecanoyl-[acyl-carrier protein] + NAD+ (R07765, EC 1.3.1.9). Catalysed by enoyl-[acyl-carrier protein] reductase I: fabI.
- Retinol <=> Retinal. Retinol + NAD+ <=> Retinal + NADH + H+ (R02124, EC 1.1.1.1). Catalysed by S-(hydroxymethyl)glutathione dehydrogenase / alcohol dehydrogenase: RQP18_07805.
- CoA <=> Acyl-carrier protein. CoA + Apo-[acyl-carrier protein] <=> Adenosine 3',5'-bisphosphate + Acyl-carrier protein (R01625, EC 2.7.8.7). Catalysed by holo-[acyl-carrier protein] synthase: acpS (RQP18_10595).
- 3-Oxopropanoate <=> beta-Alanine. beta-Alanine + 2-Oxoglutarate <=> 3-Oxopropanoate + L-Glutamate (R00908, EC 2.6.1.19). Catalysed by 4-aminobutyrate aminotransferase / (S)-3-amino-2-methylpropionate transaminase / 5-aminovalerate transaminase: gabT.
- Propanoyl-CoA <=> Propanoyl phosphate. Propanoyl-CoA + Orthophosphate <=> Propanoyl phosphate + CoA (R00921, EC 2.3.1.8). Catalysed by phosphate acetyltransferase: pta.
- L-Glutamate <=> L-Glutamine. L-Glutamine + H2O <=> L-Glutamate + Ammonia (R00256, EC 3.5.1.2, 6.3.5.5). Catalysed by carbamoyl-phosphate synthase small subunit: carA; phosphoribosylformylglycinamidine synthase subunit PurQ / glutaminase: purQ.
- L-Glutamate <=> D-Glutamate (R00260, EC 5.1.1.3). Catalysed by glutamate racemase: racE (RQP18_07565).
- 2-Oxoglutarate <=> L-Glutamate. 2 L-Glutamate + NADP+ <=> L-Glutamine + 2-Oxoglutarate + NADPH + H+ (R00114, EC 1.4.1.13). Catalysed by glutamate synthase (NADPH) large chain: gltB.
- L-Glutamate <=> (S)-1-Pyrroline-5-carboxylate. (S)-1-Pyrroline-5-carboxylate + NAD+ + 2 H2O <=> L-Glutamate + NADH + H+ (R00707, EC 1.2.1.88). Catalysed by 1-pyrroline-5-carboxylate dehydrogenase: pruA.
- L-erythro-4-Hydroxyglutamate <=> L-1-Pyrroline-3-hydroxy-5-carboxylate. L-1-Pyrroline-3-hydroxy-5-carboxylate + NAD+ + 2 H2O <=> L-erythro-4-Hydroxyglutamate + NADH + H+ (R04444, EC 1.2.1.88). Catalysed by 1-pyrroline-5-carboxylate dehydrogenase: pruA.
- L-erythro-4-Hydroxyglutamate <=> L-1-Pyrroline-3-hydroxy-5-carboxylate. L-1-Pyrroline-3-hydroxy-5-carboxylate + NADP+ + 2 H2O <=> L-erythro-4-Hydroxyglutamate + NADPH + H+ (R04445, EC 1.2.1.88). Catalysed by 1-pyrroline-5-carboxylate dehydrogenase: pruA.
- L-erythro-4-Hydroxyglutamate <=> L-4-Hydroxyglutamate semialdehyde. L-erythro-4-Hydroxyglutamate + NADH + H+ <=> L-4-Hydroxyglutamate semialdehyde + NAD+ + H2O (R05051, EC 1.2.1.88). Catalysed by 1-pyrroline-5-carboxylate dehydrogenase: pruA.
- (4R)-4-Hydroxy-2-oxoglutarate <=> L-erythro-4-Hydroxyglutamate. D-Aspartate + (4R)-4-Hydroxy-2-oxoglutarate <=> Oxaloacetate + L-erythro-4-Hydroxyglutamate (R05053, EC 2.6.1.21). Catalysed by D-alanine transaminase: dat (RQP18_08180).
- Glycolaldehyde <=> Glycolate. Glycolaldehyde + NAD+ + H2O <=> Glycolate + NADH + H+ (R01333, EC 1.2.1.21). Catalysed by lactaldehyde dehydrogenase / glycolaldehyde dehydrogenase: aldA (RQP18_01530).
- Pyridoxine <=> Pyridoxine phosphate. ATP + Pyridoxine <=> ADP + Pyridoxine phosphate (R01909, EC 2.7.1.35). Catalysed by pyridoxine kinase: thiD (RQP18_12385).
- Acetate <=> Acetyl adenylate. ATP + Acetate <=> Diphosphate + Acetyl adenylate (R00316, EC 6.2.1.1). Catalysed by acetyl-CoA synthetase: acsA.
- Acetyl adenylate <=> Acetyl-CoA. Acetyl adenylate + CoA <=> AMP + Acetyl-CoA (R00236, EC 6.2.1.1). Catalysed by acetyl-CoA synthetase: acsA.
- Methylphosphonate <=> alpha-D-Ribose 1-methylphosphonate 5-triphosphate. ATP + Methylphosphonate <=> alpha-D-Ribose 1-methylphosphonate 5-triphosphate + Adenine (R10185, EC 2.7.8.37). Catalysed by alpha-D-ribose 1-methylphosphonate 5-triphosphate synthase subunit PhnL: phnL (RQP18_03865); alpha-D-ribose 1-methylphosphonate 5-triphosphate synthase subunit PhnH: phnH (RQP18_03840).
- alpha-D-Ribose 1-methylphosphonate 5-triphosphate <=> alpha-D-Ribose 1-methylphosphonate 5-phosphate. alpha-D-Ribose 1-methylphosphonate 5-triphosphate + H2O <=> alpha-D-Ribose 1-methylphosphonate 5-phosphate + Diphosphate (R10186, EC 3.6.1.63). Catalysed by alpha-D-ribose 1-methylphosphonate 5-triphosphate diphosphatase: phnM (RQP18_03860).
- Methylglyoxal <=> Pyruvate. Methylglyoxal + NAD+ + H2O <=> Pyruvate + NADH + H+ (R00203, EC 1.2.1.22). Catalysed by lactaldehyde dehydrogenase / glycolaldehyde dehydrogenase: aldA.
- Pyruvate <=> Acetyl-CoA. Pyruvate + CoA + NAD+ <=> Acetyl-CoA + CO2 + NADH + H+ (R00209, EC 1.2.1.104). Catalysed by pyruvate dehydrogenase E1 component subunit alpha: pdhA (RQP18_04465), pdhA (RQP18_12140); pyruvate dehydrogenase E1 component subunit beta: RQP18_04470; dihydrolipoyl dehydrogenase: lpdA.
- Pyruvate <=> Acetyl-CoA. Acetyl-CoA + Formate <=> CoA + Pyruvate (R00212, EC 2.3.1.54). Catalysed by formate C-acetyltransferase: pflB (RQP18_00305).
- Pyruvate <=> L-Cysteine. L-Cysteine + H2O <=> Hydrogen sulfide + Pyruvate + Ammonia (R00782, EC 4.4.1.13). Catalysed by cysteine-S-conjugate beta-lyase: RQP18_05430; cysteine-S-conjugate beta-lyase: RQP18_02700, RQP18_08165, RQP18_11810.
- L-Cystine <=> Thiocysteine. L-Cystine + H2O <=> Pyruvate + Ammonia + Thiocysteine (R02408, EC 4.4.1.13). Catalysed by cysteine-S-conjugate beta-lyase: RQP18_05430; cysteine-S-conjugate beta-lyase: RQP18_02700, RQP18_08165, RQP18_11810.
- Pyruvate <=> D-Alanine. D-Alanine + 2-Oxoglutarate <=> Pyruvate + D-Glutamate (R01148, EC 2.6.1.21). Catalysed by D-alanine transaminase: dat.
- D-Alanine <=> D-Alanyl-D-alanine. ATP + 2 D-Alanine <=> ADP + Orthophosphate + D-Alanyl-D-alanine (R01150, EC 6.3.2.4). Catalysed by D-alanine-D-alanine ligase: RQP18_10315.
- Pyruvate <=> D-Alanine. D-Amino acid + Pyruvate <=> 2-Oxo acid + D-Alanine (R01344, EC 2.6.1.21). Catalysed by D-alanine transaminase: dat.
- L-Cysteine + [Enzyme]-cysteine <=> [Enzyme]-S-sulfanylcysteine. [Enzyme]-cysteine + L-Cysteine <=> [Enzyme]-S-sulfanylcysteine + L-Alanine (R07460, EC 2.8.1.7). Catalysed by cysteine desulfurase: RQP18_05880.
- 2-Oxoglutarate <=> Succinyl-CoA. 2-Oxoglutarate + CoA + NAD+ <=> Succinyl-CoA + CO2 + NADH + H+ (R08549, EC 1.2.1.105). Catalysed by dihydrolipoyl dehydrogenase: lpdA; 2-oxoglutarate dehydrogenase E2 component (dihydrolipoamide succinyltransferase): odhB.
- D-Glutamate <=> D-Glutamine. D-Glutamine + H2O <=> D-Glutamate + Ammonia (R01579, EC 3.5.1.2). Catalysed by phosphoribosylformylglycinamidine synthase subunit PurQ / glutaminase: purQ.
- (3S)-Citramalyl-CoA <=> Itaconyl-CoA. (3S)-Citramalyl-CoA <=> Itaconyl-CoA + H2O (R02491, EC 4.2.1.56). Catalysed by itaconyl-CoA hydratase: RQP18_11240.
- (S)-Methylmalonate semialdehyde <=> L-3-Aminoisobutanoate. L-3-Aminoisobutanoate + 2-Oxoglutarate <=> (S)-Methylmalonate semialdehyde + L-Glutamate (R04188, EC 2.6.1.22). Catalysed by 4-aminobutyrate aminotransferase / (S)-3-amino-2-methylpropionate transaminase / 5-aminovalerate transaminase: gabT.
- D-Phenylalanine <=> Phenylpyruvate. D-Phenylalanine + 2-Oxoglutarate <=> Phenylpyruvate + D-Glutamate (R01582, EC 2.6.1.21). Catalysed by D-alanine transaminase: dat.
- L-Phenylalanine <=> Phenylpyruvate. L-Phenylalanine + H2O + NAD+ <=> Phenylpyruvate + Ammonia + NADH + H+ (R00688, EC 1.4.1.20). Catalysed by phenylalanine dehydrogenase: RQP18_12135.
